iCre1355_auto (FarukEfe/McMasterU-iGEM-2025-Modelling): Glycolysis / Gluconeogenesis
Organism: Chlamydomonas reinhardtii
49 reactions and 55 genes.

- alpha-D-glucose <-> beta-D-glucose in the cytosol. Aldose 1-epimerase (EC 5.1.3.3), encoded by Cre06.g262050.t1.2.
- ATP + beta-D-glucose -> ADP + beta-D-glucose 6-phosphate + H+ in the cytosol. Glucokinase/hexokinase (glc-B), encoded by Cre01.g032700.t1.2 or Cre02.g117500.t1.2.
- alpha-D-glucose 6 phosphate <-> beta-D-glucose 6-phosphate in the cytosol. Glucose-6-phosphate epimerase (EC 5.1.3.15, 5.3.1.9), encoded by Cre03.g175400.t1.2 or Cre03.g175400.t2.1 or Cre07.g347100.t1.2 or Cre16.g677450.t1.2.
- beta-D-glucose 6-phosphate <-> beta-D-Fructose 6-phosphate in the cytosol. glucose-6-phosphate isomerase (g6p-B), encoded by Cre03.g175400.t1.2 or Cre03.g175400.t2.1.
- alpha-D-glucose 6 phosphate <-> beta-D-Fructose 6-phosphate in the cytosol. glucose-6-phosphate isomerase (g6p-A) (EC 5.3.1.9), encoded by Cre03.g175400.t1.2 or Cre03.g175400.t2.1.
- beta-D-Fructose 1,6-bisphosphate <-> Dihydroxyacetone phosphate + D-glyceraldehyde 3-phosphate in the flagellum. fructose-bisphosphate aldolase, flagellar (EC 4.1.2.13), encoded by Cre02.g093450.t1.2 or Cre02.g115650.t1.2.
- D-glyceraldehyde 3-phosphate + NAD+ + Phosphate <-> 3-Phospho-D-glyceroyl phosphate + H+ + NADH in the flagellum. glyceraldehyde-3-phosphate dehydrogenase (NAD). flagellar (EC 1.2.1.12, 1.2.1.59), encoded by Cre07.g354200.t1.2.
- 3-Phospho-D-glyceroyl phosphate + ADP <-> 3-Phospho-D-glycerate + ATP in the flagellum. phosphoglycerate kinase, flagellar (EC 2.7.2.3), no gene assigned.
- 3-Phospho-D-glycerate <-> D-Glycerate 2-phosphate in the flagellum. phosphoglycerate mutase, flagellar (EC 5.4.2.1, 5.4.2.11, 5.4.2.12), encoded by Cre10.g460300.t1.2 or Cre12.g518950.t1.2 or Cre12.g527400.t1.1 or Cre03.g166950.t1.2 or Cre03.g182300.t1.1 or Cre06.g272050.t1.2 or Cre05.g232550.t1.2.
- D-Glycerate 2-phosphate <-> H2O + Phosphoenolpyruvate in the flagellum. enolase, flagellar (EC 4.2.1.11), encoded by Cre12.g513200.t1.2.
- ADP + H+ + Phosphoenolpyruvate -> ATP + Pyruvate in the flagellum. pyruvate kinase, flagellar (EC 2.7.1.40), encoded by Cre12.g533550.t1.1 or Cre10.g426292.t1.1 or Cre05.g234700.t1.1 or Cre03.g144847.t1.1 or Cre02.g147900.t1.1 or Cre02.g147900.t2.1 or Cre02.g147900.t3.1 or Cre02.g147900.t4.1.
- beta-D-Fructose 1,6-bisphosphate <-> Dihydroxyacetone phosphate + D-glyceraldehyde 3-phosphate in the mitochondria. fructose-bisphosphate aldolase, mitochondria (EC 4.1.2.13), encoded by Cre02.g093450.t1.2 or Cre05.g234550.t1.2 or Cre05.g234550.t2.1.
- D-glyceraldehyde 3-phosphate + NAD+ + Phosphate <-> 3-Phospho-D-glyceroyl phosphate + H+ + NADH in the mitochondria. glyceraldehyde 3-phosphate dehydrogenase (NAD), mitochondria (EC 1.2.1.12, 1.2.1.59), encoded by Cre12.g485150.t1.2.
- 3-Phospho-D-glyceroyl phosphate + ADP <-> 3-Phospho-D-glycerate + ATP in the mitochondria. phosphoglycerate kinase, mitochondrial (EC 2.7.2.3), no gene assigned.
- 3-Phospho-D-glycerate <-> D-Glycerate 2-phosphate in the mitochondria. phosphoglycerate mutase, mitochondria (EC 5.4.2.1, 5.4.2.11, 5.4.2.12), encoded by Cre10.g460300.t1.2 or Cre12.g518950.t1.2 or Cre12.g527400.t1.1 or Cre03.g166950.t1.2 or Cre03.g182300.t1.1 or Cre06.g272050.t1.2 or Cre05.g232550.t1.2.
- D-Glycerate 2-phosphate <-> H2O + Phosphoenolpyruvate in the mitochondria. enolase, mitochondria (EC 4.2.1.11), encoded by Cre12.g513200.t1.2.
- ADP + H+ + Phosphoenolpyruvate -> ATP + Pyruvate in the mitochondria. pyruvate kinase, mitochondrial (EC 2.7.1.40), encoded by Cre12.g533550.t1.1 or Cre10.g426292.t1.1 or Cre05.g234700.t1.1 or Cre03.g144847.t1.1 or Cre02.g147900.t1.1 or Cre02.g147900.t2.1 or Cre02.g147900.t3.1 or Cre02.g147900.t4.1.
- Pyruvate + Thiamine diphosphate + H+ -> 2-(alpha-Hydroxyethyl)thiamine diphosphate + CO2 in the mitochondria. pyruvate dehydrogenase (lipoamide), mitochondrial irreversible (EC 1.2.4.1, 2.2.1.6, 4.1.1.1), encoded by (Cre16.g677026.t1.1 and Cre07.g337650.t1.2) or (Cre16.g677026.t1.1 and Cre03.g165700.t1.1) or (Cre01.g055453.t1.1 and Cre09.g386758.t1.1).
- 2-(alpha-Hydroxyethyl)thiamine diphosphate + Lipoamide -> S-Acetyldihydrolipoamide + Thiamine diphosphate in the mitochondria. Pyruvate dehydrogenase (lipoamide), mitochondrial irreversible (EC 1.2.4.1), encoded by (Cre16.g677026.t1.1 and Cre07.g337650.t1.2) or (Cre16.g677026.t1.1 and Cre03.g165700.t1.1) or (Cre01.g055453.t1.1 and Cre09.g386758.t1.1).
- S-Acetyldihydrolipoamide + CoA <-> Acetyl-CoA + Dihydrolipoamide in the mitochondria. pyruvate dehydrogenase (dihydrolipoamide acetyltransferase) (EC 2.3.1.12, 2.3.1.168), encoded by Cre06.g252550.t1.1 or Cre09.g386735.t1.1.
- Dihydrolipoamide + NAD+ <-> H+ + Lipoamide + NADH in the mitochondria. dihydrolipoamide dehydrogenase (E3), mitochondrial, encoded by Cre18.g749847.t1.1 or Cre18.g749847.t2.1.
- 2-(alpha-Hydroxyethyl)thiamine diphosphate -> Acetaldehyde + Thiamine diphosphate in the mitochondria. Pyruvate decarboxylase (EC 4.1.1.1), encoded by Cre03.g165700.t1.1.
- D-Glucose 1-phosphate <-> alpha-D-glucose 6 phosphate in the cytosol. phosphoglucomutase (EC 5.4.2.2, 5.4.2.5), encoded by Cre01.g012600.t1.1 or Cre06.g278210.t1.1.
- D-Glucose 1-phosphate <-> alpha-D-glucose 6 phosphate in the chloroplast. phosphoglucomutase, chloroplast (EC 5.4.2.2, 5.4.2.5), encoded by Cre06.g278210.t1.1.
- alpha-D-glucose 6 phosphate <-> beta-D-glucose 6-phosphate in the chloroplast. glucose-6-phosphate epimerase, chloroplast (EC 5.1.3.15, 5.3.1.9), encoded by Cre03.g175400.t1.2 or Cre03.g175400.t2.1 or Cre07.g347100.t1.2 or Cre16.g677450.t1.2.
- beta-D-glucose 6-phosphate <-> beta-D-Fructose 6-phosphate in the chloroplast. glucose-6-phosphate isomerase, chloroplast (g6p-B) (EC 5.3.1.9), encoded by Cre03.g175400.t1.2 or Cre03.g175400.t2.1.
- alpha-D-glucose 6 phosphate <-> beta-D-Fructose 6-phosphate in the chloroplast. glucose-6-phosphate isomerase, chloroplast (g6p-A) (EC 5.3.1.9), encoded by Cre03.g175400.t1.2 or Cre03.g175400.t2.1.
- ATP + beta-D-Fructose 6-phosphate -> ADP + beta-D-Fructose 1,6-bisphosphate + H+ in the chloroplast. phosphofructokinase (EC 2.7.1.11), encoded by Cre12.g553250.t1.2 or Cre06.g262900.t1.2 or Cre11.g467552.t1.1. Closed in the default model.
- beta-D-Fructose 1,6-bisphosphate -> Dihydroxyacetone phosphate + D-glyceraldehyde 3-phosphate in the chloroplast. fructose-bisphosphate aldolase (EC 4.1.2.13), encoded by Cre01.g006950.t1.1 or Cre01.g006950.t2.1 or Cre02.g093450.t1.2. Closed in the default model.
- Dihydroxyacetone phosphate <-> D-glyceraldehyde 3-phosphate in the chloroplast. triosephosphate isomerase (EC 5.3.1.1), encoded by Cre01.g029300.t1.2.
- D-glyceraldehyde 3-phosphate + NAD+ + Phosphate <-> 3-Phospho-D-glyceroyl phosphate + H+ + NADH in the chloroplast. glyceraldehyde 3-phosphate dehydrogenase (NAD) (EC 1.2.1.12, 1.2.1.59), encoded by Cre01.g010900.t1.2 or Cre12.g485150.t1.2.
- 3-Phospho-D-glyceroyl phosphate + H2O -> 3-Phospho-D-glycerate + H+ + Phosphate in the chloroplast. Acylphosphatase, chloroplast (EC 3.6.1.7), encoded by Cre12.g541850.t1.2.
- 3-Phospho-D-glyceroyl phosphate + ADP <-> 3-Phospho-D-glycerate + ATP in the chloroplast. phosphoglycerate kinase, chloroplast (EC 2.7.2.3), encoded by Cre11.g467770.t1.1.
- PQQ (Pyrroloquinoline-quinone) oxidized form + H+ <-> PQQ (pyrroloquinoline-quinone) reduced form in the glyoxysome. Pyrroloquinoline-quinone maintenance, no gene assigned.
- Ethanol + PQQ (Pyrroloquinoline-quinone) oxidized form -> Acetaldehyde + PQQ (pyrroloquinoline-quinone) reduced form + H+ in the glyoxysome. alcohol dehydrogenase, no gene assigned.
- ATP + alpha-D-glucose -> ADP + alpha-D-glucose 6 phosphate + H+ in the cytosol. Glucokinase/hexokinase (glc-A) (EC 2.7.1.1, 2.7.1.2), encoded by Cre01.g032700.t1.2 or Cre02.g117500.t1.2.
- ATP + alpha-D-glucose -> ADP + alpha-D-glucose 6 phosphate + H+ in the chloroplast. Glucokinase/hexokinase, chloroplast (glc-A) (EC 2.7.1.1, 2.7.1.2), encoded by Cre01.g032700.t1.2 or Cre02.g117500.t1.2.
- ATP + beta-D-glucose -> ADP + beta-D-glucose 6-phosphate + H+ in the chloroplast. Glucokinase/hexokinase, chloroplast (glc-B), encoded by Cre01.g032700.t1.2 or Cre02.g117500.t1.2.
- D-Glycerate 2-phosphate <-> H2O + Phosphoenolpyruvate in the cytosol. enolase (EC 4.2.1.11), encoded by Cre12.g513200.t1.2.
- ADP + H+ + Phosphoenolpyruvate -> ATP + Pyruvate in the cytosol. pyruvate kinase (EC 2.7.1.40), encoded by Cre12.g533550.t1.1 or Cre06.g280950.t1.2 or Cre10.g426292.t1.1 or Cre05.g234700.t1.1 or Cre03.g144847.t1.1 or Cre02.g147900.t1.1 or Cre02.g147900.t2.1 or Cre02.g147900.t3.1 or Cre02.g147900.t4.1.
- 3-Phospho-D-glycerate <-> D-Glycerate 2-phosphate in the cytosol. phosphoglycerate mutase (EC 5.4.2.1, 5.4.2.11, 5.4.2.12), encoded by Cre10.g460300.t1.2 or Cre12.g518950.t1.2 or Cre12.g527400.t1.1 or Cre03.g166950.t1.2 or Cre03.g182300.t1.1 or Cre06.g272050.t1.2 or Cre05.g232550.t1.2.
- 3-Phospho-D-glyceroyl phosphate + H2O -> 3-Phospho-D-glycerate + H+ + Phosphate in the cytosol. Acylphosphatase, encoded by Cre12.g541850.t1.2.
- 3-Phospho-D-glycerate + ATP <-> 3-Phospho-D-glyceroyl phosphate + ADP in the cytosol. phosphoglycerate kinase (EC 2.7.2.3), encoded by Cre07.g354250.t1.2.
- 3-Phospho-D-glyceroyl phosphate + H+ + NADH -> D-glyceraldehyde 3-phosphate + NAD+ + Phosphate in the cytosol. glyceraldehyde-3-phosphate dehydrogenase (phosphorylating), encoded by Cre07.g354200.t1.2.
- S-Acetyldihydrolipoamide + CoA <-> Acetyl-CoA + Dihydrolipoamide in the chloroplast. pyruvate dehydrogenase (dihydrolipoamide acetyltransferase), chloroplast (EC 2.3.1.12, 2.3.1.168), encoded by Cre03.g158900.t1.2.
- Dihydrolipoamide + NAD+ <-> H+ + Lipoamide + NADH in the chloroplast. dihydrolipoamide dehydrogenase (E3), chloroplast (EC 1.8.1, 1.8.1.4), encoded by Cre01.g016500.t1.1.
- 2-(alpha-Hydroxyethyl)thiamine diphosphate + Lipoamide -> S-Acetyldihydrolipoamide + Thiamine diphosphate in the chloroplast. Pyruvate dehydrogenase (lipoamide), chloroplast irreversible (EC 1.2.4.1), encoded by (Cre02.g099850.t1.1 and Cre03.g194200.t1.2) or (Cre01.g055453.t1.1 and Cre09.g386758.t1.1).
- Pyruvate + Thiamine diphosphate + H+ -> 2-(alpha-Hydroxyethyl)thiamine diphosphate + CO2 in the chloroplast. pyruvate dehydrogenase (acetyl-transferring) (EC 1.2.4.1, 2.2.1.6, 4.1.1.1), encoded by (Cre02.g099850.t1.1 and Cre03.g194200.t1.2) or (Cre01.g055453.t1.1 and Cre09.g386758.t1.1).
- 2-(alpha-Hydroxyethyl)thiamine diphosphate -> Acetaldehyde + Thiamine diphosphate in the chloroplast. Pyruvate decarboxylase, chloroplast (EC 4.1.1.1), no gene assigned.